One subsystem of blankName (saracardoso/Metabolic_Models), a genome-scale metabolic model of Homo sapiens: 63 reactions and 99 genes.

1. MAR06632, EC 1.1.1.300
   NADP+ + retinol -> H+ + NADPH + retinal  (endoplasmic reticulum)
   Genes: RDH11 or DHRS9 or RDH8 or RDH10 or RDH12 or DHRS3 Closed in the default model.

2. MAR06647, EC 1.2.1.36
   H2O + NAD+ + retinal -> 2 H+ + NADH + retinoate  (endoplasmic reticulum)
   Genes: ALDH1A2 or ALDH1A1 Closed in the default model.

3. MAR06658, EC 1.14.14.1
   H+ + NADPH + O2 + retinoate -> 18-hydroxy-all-trans-retinoate + H2O + NADP+  (endoplasmic reticulum)
   Genes: CYP3A43 or CYP2D6 or CYP3A5 or CYP2C18 or CYP2E1 or CYP2J2 or CYP19A1 or CYP1B1 or CYP2C9 or CYP2C8 or CYP1A1 or CYP1A2 or CYP4B1 or CYP2U1 or CYP3A4 or CYP3A7 or CYP2C19 or CYP2S1 or CYP4F11 or CYP4Z1 or CYP4F12 or CYP4X1 or CYP4F8 or CYP2B6 or CYP2F1 or CYP2A13 or CYP2A7 or CYP2A6
   Evidence: PMID 12091498, 10823918

4. MAR06660
   9-cis-retinoate <-> retinoate  (endoplasmic reticulum)
   Evidence: PMID 9647871

5. MAR06662
   13-cis-retinoate <-> retinoate  (endoplasmic reticulum)
   Evidence: PMID 9647871

6. MAR06701, EC 1.14.-.-
   H+ + NADPH + O2 + retinoate -> 4-hydroxy-all-trans-retinoate + H2O + NADP+  (endoplasmic reticulum)
   Genes: CYP26A1

7. MAR06703, EC 1.14.-.-
   4-hydroxy-all-trans-retinoate + H+ + NADPH + O2 -> 4-oxo-all-trans-retinoate + 2 H2O + NADP+  (endoplasmic reticulum)
   Genes: CYP26B1

8. MAR08713, EC 2.4.1.17
   retinoate + UDP-glucuronate -> retinoyl-glucuronide + UDP  (endoplasmic reticulum)
   Genes: UGT1A1 or UGT1A8 or UGT1A10

9. MAR06649, EC 1.14.14.1
   H+ + NADPH + O2 + retinal -> 4-OH-retinal + H2O + NADP+  (endoplasmic reticulum)
   Genes: CYP1A2
   Evidence: PMID 9647871

10. MAR06650
   retinal -> 9-cis-retinal  (endoplasmic reticulum)
   Genes: RBP2 or RBP1
   Evidence: PMID 9647871 Closed in the default model.

11. MAR06652, EC 1.2.1.36
   9-cis-retinal + H2O + NAD+ <-> 9-cis-retinoate + 2 H+ + NADH  (endoplasmic reticulum)
   Genes: ALDH1A2 or ALDH1A1
   Evidence: PMID 11007799, 11279029, 10559215

12. MAR06665, EC 1.14.-.-
   9-cis-retinoate + NADPH + O2 -> 4-oxo-9-cis-retinoate + H+ + H2O + NADP+  (endoplasmic reticulum)
   Genes: CYP26B1
   Evidence: PMID 12091498, 10823918

13. MAR06669, EC 2.4.1.17
   4-oxo-9-cis-retinoate + UDP-glucuronate -> 4-oxo-9-cis-retinoyl-beta-glucuronide + UDP  (endoplasmic reticulum)
   Genes: UGT2B10 or UGT2A3 or UGT2B28 or UGT3A1 or UGT2B4 or UGT1A6 or UGT3A2 or UGT2B7 or UGT2A1 or UGT2B15 or UGT2B17 or UGT2B11 or UGT1A5 or UGT1A9 or UGT1A1 or UGT1A8 or UGT1A10 or UGT1A3 or UGT1A7 or UGT1A4
   Evidence: PMID 8295481

14. MAR06654, EC 1.14.14.1
   9-cis-retinal + H+ + NADPH + O2 -> 4-OH-9-cis-retinal + H2O + NADP+  (endoplasmic reticulum)
   Genes: CYP1A2
   Evidence: PMID 9647871

15. MAR06656, EC 1.14.14.1
   4-OH-9-cis-retinal + H+ + NADPH + O2 -> 4-oxo-9-cis-retinal + 2 H2O + NADP+  (endoplasmic reticulum)
   Genes: CYP1A2

16. MAR06673
   13-cis-retinal <-> retinal  (endoplasmic reticulum)
   Evidence: PMID 9647871

17. MAR06633, EC 1.1.1.1, 1.1.1.105
   NAD+ + retinol -> H+ + NADH + retinal  (endoplasmic reticulum)
   Genes: HSD17B6 or RDH5 or ADHFE1 or SDR16C5 or ADH6 or ADH1A or ADH7 or ADH1B or ADH5 or ADH4 or ADH1C Closed in the default model.

18. MAR06636, EC 3.1.1.1, 3.1.1.3
   H2O + retinyl-ester -> H+ + retinol + fatty acid pool  (cytosol)
   Genes: PNPLA4 or LIPE or PNPLA3 or LIPG or AADAC or DAGLA or RBP4 or CES5A or DAGLB or LIPC or CEL or CES3 or CES2 or PNLIP or PNPLA2 or LIPF or PNLIPRP1 or CES1 or PNLIPRP3 or PNLIPRP2 Closed in the default model.

19. MAR06630, EC 1.1.1.300
   NADP+ + retinol -> H+ + NADPH + retinal  (cytosol)
   Genes: RDH11 or DHRS9 or RDH8 or RDH10 or RDH12 or DHRS3 Closed in the default model.

20. MAR06646, EC 1.2.1.36
   H2O + NAD+ + retinal -> 2 H+ + NADH + retinoate  (cytosol)
   Genes: ALDH1A2 or ALDH1A1 Closed in the default model.

21. MAR06657, EC 1.14.14.1
   H+ + NADPH + O2 + retinoate -> 18-hydroxy-all-trans-retinoate + H2O + NADP+  (cytosol)
   Genes: CYP3A43 or CYP2D6 or CYP3A5 or CYP2C18 or CYP2E1 or CYP2J2 or CYP19A1 or CYP1B1 or CYP2C9 or CYP2C8 or CYP1A1 or CYP1A2 or CYP4B1 or CYP2U1 or CYP3A4 or CYP3A7 or CYP2C19 or CYP2S1 or CYP4F11 or CYP4Z1 or CYP4F12 or CYP4X1 or CYP4F8 or CYP2B6 or CYP2F1 or CYP2A13 or CYP2A7 or CYP2A6
   Evidence: PMID 12091498, 10823918

22. MAR06659
   9-cis-retinoate <-> retinoate  (cytosol)
   Evidence: PMID 9647871

23. MAR06661
   13-cis-retinoate <-> retinoate  (cytosol)
   Genes: GSTM1
   Evidence: PMID 9647871

24. MAR06700, EC 1.14.-.-
   H+ + NADPH + O2 + retinoate -> 4-hydroxy-all-trans-retinoate + H2O + NADP+  (cytosol)
   Genes: CYP26A1

25. MAR06702, EC 1.14.-.-
   4-hydroxy-all-trans-retinoate + H+ + NADPH + O2 -> 4-oxo-all-trans-retinoate + 2 H2O + NADP+  (cytosol)
   Genes: CYP26B1

26. MAR08698
   2 H+ + NADPH + retinoate -> H2O + NADP+ + retinal  (cytosol) Closed in the default model.

27. MAR06648, EC 1.14.14.1
   H+ + NADPH + O2 + retinal -> 4-OH-retinal + H2O + NADP+  (cytosol)
   Genes: CYP1A2
   Evidence: PMID 9647871

28. MAR06651
   retinal -> 11-cis-retinal  (cytosol)
   Genes: RBP2 or RBP1

29. MAR06638, EC 1.1.1.105
   11-cis-retinal + H+ + NADH -> 11-cis-retinol + NAD+  (cytosol)
   Genes: HSD17B6 or RDH5 or RDH16 or RLBP1 or DHRS4 or SDR16C5 or DHRS4L2 or RBP3 Closed in the default model.

30. MAR08711
   11-cis-retinol <-> retinol  (cytosol)

31. MAR06631, EC 1.1.1.1, 1.1.1.105
   NAD+ + retinol -> H+ + NADH + retinal  (cytosol)
   Genes: HSD17B6 or RDH5 or ADHFE1 or SDR16C5 or ADH6 or ADH1A or ADH7 or ADH1B or ADH5 or ADH4 or ADH1C Closed in the default model.

32. MAR06690
   APE + H+ + H2O <-> PE-LD pool + retinal  (cytosol)

33. MAR06691
   A2PE-H2 + H2O <-> APE + H+ + retinal  (cytosol)

34. MAR06634, EC 1.14.-.-
   NADPH + O2 + retinol -> 4-oxoretinol + H+ + H2O + NADP+  (cytosol)
   Genes: CYP26A1

35. MAR06641, EC 1.14.-.-
   H+ + NADPH + O2 + retinol -> 4-hydroxyvitamin A1 + H2O + NADP+  (cytosol)
   Genes: CYP26B1
   Evidence: PMID 9581846

36. MAR06643
   retinol -> 9-cis-retinol  (cytosol)
   Genes: RBP2 or RBP1

37. MAR06645
   retinol -> 13-cis-retinol  (cytosol)
   Genes: RBP2 or RBP1 Closed in the default model.

38. MAR08709, EC 1.1.1.105
   11-cis-retinal + H+ + NADPH -> 11-cis-retinol + NADP+  (cytosol)
   Genes: HSD17B6 or RDH5 or RDH16 or RLBP1 or DHRS4 or SDR16C5 or DHRS4L2 or RBP3 Closed in the default model.

39. MAR08700
   H+ + NADPH + O2 + retinoate -> 4-hydroxyretinoic acid + H2O + NADP+  (cytosol)
   Genes: CYP2J2 or CYP2C9 or CYP2C8 Closed in the default model.

40. MAR06637, EC 3.1.1.64
   H2O + retinyl-ester -> 11-cis-retinol + H+ + fatty acid pool  (cytosol)
   Genes: RPE65 Closed in the default model.

41. MAR06642, EC 1.14.-.-
   H+ + NADPH + O2 + retinol -> 4-hydroxyvitamin A1 + H2O + NADP+  (endoplasmic reticulum)
   Genes: CYP26B1
   Evidence: PMID 9581846

42. MAR06644, EC 1.1.1.105
   9-cis-retinal + H+ + NADH -> 9-cis-retinol + NAD+  (cytosol)
   Genes: HSD17B6 or RDH5 or RDH16 or RLBP1 or DHRS4 or SDR16C5 or DHRS4L2 or RBP3 Closed in the default model.

43. MAR06653, EC 1.14.14.1
   9-cis-retinal + H+ + NADPH + O2 -> 4-OH-9-cis-retinal + H2O + NADP+  (cytosol)
   Genes: CYP1A2
   Evidence: PMID 9647871 Closed in the default model.

44. MAR06655, EC 1.14.14.1
   4-OH-9-cis-retinal + H+ + NADPH + O2 -> 4-oxo-9-cis-retinal + 2 H2O + NADP+  (cytosol)
   Genes: CYP1A2

45. MAR06664, EC 1.14.-.-
   9-cis-retinoate + NADPH + O2 -> 4-oxo-9-cis-retinoate + H+ + H2O + NADP+  (cytosol)
   Genes: CYP26B1
   Evidence: PMID 12091498, 10823918

46. MAR06668, EC 2.4.1.17
   4-oxo-9-cis-retinoate + UDP-glucuronate <-> 4-oxo-9-cis-retinoyl-beta-glucuronide + UDP  (cytosol)
   Genes: UGT2B10 or UGT2A3 or UGT2B28 or UGT3A1 or UGT2B4 or UGT1A6 or UGT3A2 or UGT2B7 or UGT2A1 or UGT2B15 or UGT2B17 or UGT2B11 or UGT1A5 or UGT1A9 or UGT1A1 or UGT1A8 or UGT1A10 or UGT1A3 or UGT1A7 or UGT1A4
   Evidence: PMID 8295481

47. MAR06672
   13-cis-retinal -> retinal  (cytosol)
   Evidence: PMID 9647871 Closed in the default model.

48. MAR06674, EC 1.2.1.36
   13-cis-retinal + H2O + NAD+ -> 2 H+ + NADH + retinoate  (endoplasmic reticulum)
   Genes: ALDH1A2 or ALDH1A1
   Evidence: PMID 10559215 Closed in the default model.

49. MAR06675, EC 1.2.1.36
   13-cis-retinal + H2O + NAD+ <-> 13-cis-retinoate + 2 H+ + NADH  (cytosol)
   Genes: ALDH1A2 or ALDH1A1
   Evidence: PMID 10559215, 11007799

50. MAR06679, EC 2.4.1.17
   13-cis-retinoate + UDP-glucuronate -> 13-cis-retinoyl-glucuronide + UDP  (cytosol)
   Genes: UGT2B10 or UGT2A3 or UGT2B28 or UGT3A1 or UGT2B4 or UGT1A6 or UGT3A2 or UGT2B7 or UGT2A1 or UGT2B15 or UGT2B17 or UGT2B11 or UGT1A5 or UGT1A9 or UGT1A1 or UGT1A8 or UGT1A10 or UGT1A3 or UGT1A7 or UGT1A4
   Evidence: PMID 10702251

51. MAR06687, EC 1.14.-.-
   13-cis-retinoate + H+ + NADPH + O2 -> 5,8-epoxy-13-cis-retinoate + H2O + NADP+  (cytosol)
   Genes: CYP26B1
   Evidence: PMID 11221542

52. MAR06676, EC 1.2.1.36
   13-cis-retinal + H2O + NAD+ <-> 13-cis-retinoate + 2 H+ + NADH  (endoplasmic reticulum)
   Genes: ALDH1A2 or ALDH1A1
   Evidence: PMID 10559215, 11007799

53. MAR06680, EC 2.4.1.17
   13-cis-retinoate + UDP-glucuronate -> 13-cis-retinoyl-beta-D-glucuronide + UDP  (endoplasmic reticulum)
   Genes: UGT2B10 or UGT2A3 or UGT2B28 or UGT3A1 or UGT2B4 or UGT1A6 or UGT3A2 or UGT2B7 or UGT2A1 or UGT2B15 or UGT2B17 or UGT2B11 or UGT1A5 or UGT1A9 or UGT1A1 or UGT1A8 or UGT1A10 or UGT1A3 or UGT1A7 or UGT1A4
   Evidence: PMID 10702251

54. MAR06682, EC 1.14.-.-
   13-cis-retinoate + H+ + NADPH + O2 -> 4-oxo-13-cis-retinoate + H2O + NADP+  (endoplasmic reticulum)
   Genes: CYP26B1
   Evidence: PMID 12091498, 10823918

55. MAR08717, EC 2.4.1.17
   13-cis-retinoate + UDP-glucuronate -> 13-cis-retinoyl-glucuronide + UDP  (endoplasmic reticulum)
   Genes: UGT1A1 or UGT1A8 or UGT1A10 Closed in the default model.

56. MAR06677, EC 1.14.-.-
   13-cis-retinal + H+ + NADPH + O2 -> 4-OH-13-cis-retinal + H2O + NADP+  (cytosol)
   Genes: CYP26A1
   Evidence: PMID 9647871

57. MAR06678, EC 1.14.-.-
   13-cis-retinal + H+ + NADPH + O2 -> 4-OH-13-cis-retinal + H2O + NADP+  (endoplasmic reticulum)
   Genes: CYP26A1
   Evidence: PMID 9647871

58. MAR06692
   A2PE-H2 + FAD <-> A2PE + FADH2  (cytosol)

59. MAR06693
   A2PE + H2O <-> H+ + N-retinylidene-N-retinylethanolamine + phosphatidate-LD-PE pool  (cytosol)

60. MAR08697, EC 3.1.6.14
   beta-carotene + O2 -> 2 retinal  (cytosol)
   Genes: BCO1

61. MAR08699
   13-cis-retinal + H2O + NADP+ -> 13-cis-retinoate + 2 H+ + NADPH  (cytosol) Closed in the default model.

62. MAR08702
   9-cis-retinal -> retinal  (cytosol) Closed in the default model.

63. MAR08710, EC 1.1.1.315
   13-cis-retinal + H+ + NADH -> 13-cis-retinol + NAD+  (cytosol)
   Genes: RDH5 Closed in the default model.

Genes: RDH11, DHRS9, RDH8, RDH10, RDH12, DHRS3, HSD17B6, RDH5, ADHFE1, SDR16C5, ADH6, ADH1A, ADH7, ADH1B, ADH5, ADH4, ADH1C, CYP26A1, PNPLA4, LIPE, PNPLA3, LIPG, AADAC, DAGLA, RBP4, CES5A, DAGLB, LIPC, CEL, CES3, CES2, PNLIP, PNPLA2, LIPF, PNLIPRP1, CES1, PNLIPRP3, PNLIPRP2, RPE65, RDH16, RLBP1, DHRS4, DHRS4L2, RBP3, CYP26B1, RBP2, RBP1, ALDH1A2, ALDH1A1, CYP1A2, CYP3A43, CYP2D6, CYP3A5, CYP2C18, CYP2E1, CYP2J2, CYP19A1, CYP1B1, CYP2C9, CYP2C8, CYP1A1, CYP4B1, CYP2U1, CYP3A4, CYP3A7, CYP2C19, CYP2S1, CYP4F11, CYP4Z1, CYP4F12, CYP4X1, CYP4F8, CYP2B6, CYP2F1, CYP2A13, CYP2A7, CYP2A6, GSTM1, UGT2B10, UGT2A3, UGT2B28, UGT3A1, UGT2B4, UGT1A6, UGT3A2, UGT2B7, UGT2A1, UGT2B15, UGT2B17, UGT2B11, UGT1A5, UGT1A9, UGT1A1, UGT1A8, UGT1A10, UGT1A3, UGT1A7, UGT1A4, BCO1

Subsystem: Retinol metabolism